SRR9219860.asm1 (Gibbons-Lab/2021_microbiome_course_data): Glutamate metabolism
Organism: an organism or community that the file does not name
9 reactions and 21 genes.
The model file names no subsystems; reactions are grouped by the subsystem or pathway that their identifiers have in BiGG, VMH, KEGG or MetaCyc, so a group may be only a fragment of its pathway.

1. Glutaminase (GLUNpp), EC 1.4.1.13, 1.4.7.1, 3.5.1.2, 3.5.1.38, 4.3.3.6, 6.3.4.2, 6.3.5.2, 6.3.5.4, 6.3.5.5
   L-Glutamine + H2O -> L-Glutamate + Ammonium  (periplasm)
   Genes: k141_1056_324 or k141_624_203

2. UDP N acetylglucosamine diphosphorylase (UDPACGLP), EC 2.7.7.23
   N-Acetyl-D-glucosamine 1-phosphate + H+ + UTP <-> Diphosphate + UDP-N-acetyl-D-galactosamine  (cytosol)
   Genes: k141_148_26

3. Glutamine synthetase (GLNS), EC 6.3.1.2
   ATP + L-Glutamate + Ammonium -> ADP + L-Glutamine + H+ + Phosphate  (cytosol)
   Genes: k141_2192_4 or k141_360_135

4. Glutaminase (GLUN), EC 1.4.1.13, 1.4.7.1, 3.5.1.2, 3.5.1.38, 4.3.3.6, 6.3.4.2, 6.3.5.2, 6.3.5.4, 6.3.5.5
   L-Glutamine + H2O -> L-Glutamate + Ammonium  (cytosol)
   Genes: k141_1056_324 or k141_1825_210 or k141_1825_211 or k141_2208_201 or k141_2208_242 or k141_2386_63 or k141_624_159 or k141_701_23

5. Glutamate Decarboxylase (GLUDC), EC 4.1.1.15
   L-Glutamate + H+ -> 4-Aminobutanoate + CO2  (cytosol)
   Genes: k141_1056_304 or k141_1086_1

6. Glutamate dehydrogenase  NAD (GLUDxi), EC 1.4.1.2, 1.4.1.3, 1.4.1.4
   L-Glutamate + H2O + NAD+ <-> 2-Oxoglutarate + H+ + NADH + Ammonium  (cytosol)
   Genes: k141_624_208

7. Glutamate dehydrogenase (NADP) (GLUDy), EC 1.4.1.13, 1.4.1.3, 1.4.1.4
   L-Glutamate + H2O + NADP+ <-> 2-Oxoglutarate + H+ + NADPH + Ammonium  (cytosol)
   Genes: k141_624_208 or (k141_1364_54 and k141_1364_55)

8. Glutamate synthase  NADH2 (GLUSx), EC 1.4.1.14
   2-Oxoglutarate + L-Glutamine + H+ + NADH -> 2 L-Glutamate + NAD+  (cytosol)
   Genes: k141_1364_55 or k141_2208_201 or k141_624_347 or (k141_1364_54 and k141_1364_55) or (k141_1056_56 and k141_1271_168 and k141_1364_55)

9. Glutamate synthase (NADPH) (GLUSy), EC 1.4.1.13
   2-Oxoglutarate + L-Glutamine + H+ + NADPH -> 2 L-Glutamate + NADP+  (cytosol)
   Genes: k141_1364_54 or k141_1364_55 or k141_2208_201 or k141_624_347 or (k141_1056_236 and k141_1364_55) or (k141_1364_54 and k141_1364_55)